target_model_Cluster25_nrps_ladderane_arylpolyene (kaist-sbml/gem): Cell Envelope Biosynthesis (part 2 of 3)
Organism: an organism or community that the file does not name
228 reactions and 83 genes.

79. enoyl-[acyl-carrier-protein] reductase (NADH) (iso-C12:0) (EARi120x)
   trans-isododec-2-enoyl-[acyl-carrier protein] + Nicotinamide adenine dinucleotide - reduced + H+ => Isododecanoyl-ACP (iso-C12:0ACP) + Nicotinamide adenine dinucleotide  (cytoplasm)
   Genes: SAP1_RS12040 or SAP1_RS33315

80. 3-oxoacyl-[acyl-carrier-protein] synthase (iso-C14:0) (3OASi140)
   H+ + Malonyl-[acyl-carrier protein] + Isododecanoyl-ACP (iso-C12:0ACP) => 3-Oxoisotetradecanoyl-[acyl-carrier protein] + acyl carrier protein + CO2  (cytoplasm)
   Genes: SAP1_RS14805 or SAP1_RS12450 or SAP1_RS29905 or SAP1_RS18985 or SAP1_RS15360 or SAP1_RS12025 or SAP1_RS14805 or SAP1_RS14810 or SAP1_RS18960 or SAP1_RS12450 or SAP1_RS29905 or SAP1_RS18985 or SAP1_RS12445 or SAP1_RS15360 or SAP1_RS12025 or SAP1_RS00960

81. 3-oxoacyl-[acyl-carrier-protein] reductase (iso-C14:0) (3OARi140)
   Nicotinamide adenine dinucleotide phosphate - reduced + 3-Oxoisotetradecanoyl-[acyl-carrier protein] + H+ <=> (R)-3-Hydroxyisotetradecanoyl-[acyl-carrier protein] + Nicotinamide adenine dinucleotide phosphate  (cytoplasm)
   Genes: SAP1_RS18925 or SAP1_RS36100 or SAP1_RS10165 or SAP1_RS31685 or SAP1_RS33310 or SAP1_RS34140 or SAP1_RS18390 or SAP1_RS31985 or SAP1_RS34650 or SAP1_RS12505 or SAP1_RS18925 or SAP1_RS36100 or SAP1_RS32025 or SAP1_RS10165 or SAP1_RS13080 or SAP1_RS33310 or SAP1_RS34140 or SAP1_RS30350 or SAP1_RS12505 or SAP1_RS33175 or SAP1_RS37075 or SAP1_RS05195 or SAP1_RS10165

82. 3-hydroxyacyl-[acyl-carrier-protein] dehydratase (iso-C14:0) (3HADi140)
   (R)-3-Hydroxyisotetradecanoyl-[acyl-carrier protein] => H2O + trans-isoetradec-2-enoyl-[acyl-carrier protein]  (cytoplasm)

83. enoyl-[acyl-carrier-protein] reductase (NADH) (iso-C14:0) (EARi140x)
   H+ + Nicotinamide adenine dinucleotide - reduced + trans-isoetradec-2-enoyl-[acyl-carrier protein] => Isomyristoyl-ACP (iso-C14:0ACP) + Nicotinamide adenine dinucleotide  (cytoplasm)
   Genes: SAP1_RS12040 or SAP1_RS33315

84. 3-oxoacyl-[acyl-carrier-protein] synthase (iso-C16:0) (3OASi160)
   Isomyristoyl-ACP (iso-C14:0ACP) + H+ + Malonyl-[acyl-carrier protein] => 3-Oxoisohexadecanoyl-[acyl-carrier protein] + acyl carrier protein + CO2  (cytoplasm)
   Genes: SAP1_RS14805 or SAP1_RS12450 or SAP1_RS29905 or SAP1_RS18985 or SAP1_RS15360 or SAP1_RS12025 or SAP1_RS14805 or SAP1_RS14810 or SAP1_RS18960 or SAP1_RS12450 or SAP1_RS29905 or SAP1_RS18985 or SAP1_RS12445 or SAP1_RS15360 or SAP1_RS12025 or SAP1_RS00960

85. 3-oxoacyl-[acyl-carrier-protein] reductase (iso-C16:0) (3OARi160)
   Nicotinamide adenine dinucleotide phosphate - reduced + H+ + 3-Oxoisohexadecanoyl-[acyl-carrier protein] <=> R-3-hydroxyisopalmitoyl-[acyl-carrier protein] + Nicotinamide adenine dinucleotide phosphate  (cytoplasm)
   Genes: SAP1_RS18925 or SAP1_RS36100 or SAP1_RS10165 or SAP1_RS31685 or SAP1_RS33310 or SAP1_RS34140 or SAP1_RS18390 or SAP1_RS31985 or SAP1_RS34650 or SAP1_RS12505 or SAP1_RS18925 or SAP1_RS36100 or SAP1_RS32025 or SAP1_RS10165 or SAP1_RS13080 or SAP1_RS33310 or SAP1_RS34140 or SAP1_RS30350 or SAP1_RS12505 or SAP1_RS33175 or SAP1_RS37075 or SAP1_RS05195 or SAP1_RS10165

86. 3-hydroxyacyl-[acyl-carrier-protein] dehydratase (iso-C16:0) (3HADi160)
   R-3-hydroxyisopalmitoyl-[acyl-carrier protein] => H2O + trans-isohexadec-2-enoyl-[acyl-carrier protein]  (cytoplasm)

87. enoyl-[acyl-carrier-protein] reductase (NADH) (iso-C16:0) (EARi160x)
   trans-isohexadec-2-enoyl-[acyl-carrier protein] + Nicotinamide adenine dinucleotide - reduced + H+ => Nicotinamide adenine dinucleotide + Isopalmitoyl-ACP (iso-C16:0ACP)  (cytoplasm)
   Genes: SAP1_RS12040 or SAP1_RS33315

88. 3-oxoacyl-[acyl-carrier-protein] synthase (iso-C18:0) (3OASi180)
   H+ + Isopalmitoyl-ACP (iso-C16:0ACP) + Malonyl-[acyl-carrier protein] => acyl carrier protein + CO2 + 3-Oxoisooctadecanoyl-[acyl-carrier protein]  (cytoplasm)
   Genes: SAP1_RS14805 or SAP1_RS12450 or SAP1_RS29905 or SAP1_RS18985 or SAP1_RS15360 or SAP1_RS12025 or SAP1_RS14805 or SAP1_RS14810 or SAP1_RS18960 or SAP1_RS12450 or SAP1_RS29905 or SAP1_RS18985 or SAP1_RS12445 or SAP1_RS15360 or SAP1_RS12025 or SAP1_RS00960

89. 3-oxoacyl-[acyl-carrier-protein] reductase (iso-C18:0) (3OARi180)
   Nicotinamide adenine dinucleotide phosphate - reduced + 3-Oxoisooctadecanoyl-[acyl-carrier protein] + H+ <=> (R)-3-Hydroxyisooctadecanoyl-[acyl-carrier protein] + Nicotinamide adenine dinucleotide phosphate  (cytoplasm)
   Genes: SAP1_RS18925 or SAP1_RS36100 or SAP1_RS10165 or SAP1_RS31685 or SAP1_RS33310 or SAP1_RS34140 or SAP1_RS18390 or SAP1_RS31985 or SAP1_RS34650 or SAP1_RS12505 or SAP1_RS18925 or SAP1_RS36100 or SAP1_RS32025 or SAP1_RS10165 or SAP1_RS13080 or SAP1_RS33310 or SAP1_RS34140 or SAP1_RS30350 or SAP1_RS12505 or SAP1_RS33175 or SAP1_RS37075 or SAP1_RS05195 or SAP1_RS10165

90. enoyl-[acyl-carrier-protein] reductase (NADPH) (iso-C16:0) (EARi160y)
   H+ + Nicotinamide adenine dinucleotide phosphate - reduced + trans-isohexadec-2-enoyl-[acyl-carrier protein] => Nicotinamide adenine dinucleotide phosphate + Isopalmitoyl-ACP (iso-C16:0ACP)  (cytoplasm)
   Genes: SAP1_RS12040 or SAP1_RS33315

91. enoyl-[acyl-carrier-protein] reductase (NADPH) (iso-C14:0) (EARi140y)
   trans-isoetradec-2-enoyl-[acyl-carrier protein] + H+ + Nicotinamide adenine dinucleotide phosphate - reduced => Isomyristoyl-ACP (iso-C14:0ACP) + Nicotinamide adenine dinucleotide phosphate  (cytoplasm)
   Genes: SAP1_RS12040 or SAP1_RS33315

92. enoyl-[acyl-carrier-protein] reductase (NADPH) (iso-C12:0) (EARi120y)
   Nicotinamide adenine dinucleotide phosphate - reduced + H+ + trans-isododec-2-enoyl-[acyl-carrier protein] => Isododecanoyl-ACP (iso-C12:0ACP) + Nicotinamide adenine dinucleotide phosphate  (cytoplasm)
   Genes: SAP1_RS12040 or SAP1_RS33315

93. enoyl-[acyl-carrier-protein] reductase (NADPH) (iso-C10:0) (EARi100y)
   Nicotinamide adenine dinucleotide phosphate - reduced + H+ + trans-isodec-2-enoyl-[acyl-carrier protein] => Isodecanoyl-ACP (iso-C10:0ACP) + Nicotinamide adenine dinucleotide phosphate  (cytoplasm)
   Genes: SAP1_RS12040 or SAP1_RS33315

94. enoyl-[acyl-carrier-protein] reductase (NADPH) (iso-C8:0) (EARi80y)
   Nicotinamide adenine dinucleotide phosphate - reduced + H+ + trans-isooct-2-enoyl-[acyl-carrier protein] => Isooctanoyl-ACP (iso-C8:0ACP) + Nicotinamide adenine dinucleotide phosphate  (cytoplasm)
   Genes: SAP1_RS12040 or SAP1_RS33315

95. enoyl-[acyl-carrier-protein] reductase (NADPH) (iso-C6:0) (EARi60y)
   Nicotinamide adenine dinucleotide phosphate - reduced + trans-isohex-2-enoyl-[acyl-carrier protein] + H+ => Isohexanoyl-ACP (iso-C6:0ACP) + Nicotinamide adenine dinucleotide phosphate  (cytoplasm)
   Genes: SAP1_RS12040 or SAP1_RS33315

96. 3-oxoacyl-[acyl-carrier-protein] synthase (iso-C7:0) (3OASi70)
   Isovaleryl-ACP (iso-C5:0ACP) + H+ + Malonyl-[acyl-carrier protein] => acyl carrier protein + CO2 + 3-Oxoisoheptanoyl-[acyl-carrier protein]  (cytoplasm)
   Genes: SAP1_RS14805 or SAP1_RS12450 or SAP1_RS29905 or SAP1_RS18985 or SAP1_RS15360 or SAP1_RS12025 or SAP1_RS14805 or SAP1_RS14810 or SAP1_RS18960 or SAP1_RS12450 or SAP1_RS29905 or SAP1_RS18985 or SAP1_RS12445 or SAP1_RS15360 or SAP1_RS12025 or SAP1_RS00960

97. 3-oxoacyl-[acyl-carrier-protein] reductase (iso-C7:0) (3OARi70)
   Nicotinamide adenine dinucleotide phosphate - reduced + 3-Oxoisoheptanoyl-[acyl-carrier protein] + H+ <=> (R)-3-Hydroxyisoheptanoyl-[acyl-carrier protein] + Nicotinamide adenine dinucleotide phosphate  (cytoplasm)
   Genes: SAP1_RS18925 or SAP1_RS36100 or SAP1_RS10165 or SAP1_RS31685 or SAP1_RS33310 or SAP1_RS34140 or SAP1_RS18390 or SAP1_RS31985 or SAP1_RS34650 or SAP1_RS12505 or SAP1_RS18925 or SAP1_RS36100 or SAP1_RS32025 or SAP1_RS10165 or SAP1_RS13080 or SAP1_RS33310 or SAP1_RS34140 or SAP1_RS30350 or SAP1_RS12505 or SAP1_RS33175 or SAP1_RS37075 or SAP1_RS05195 or SAP1_RS10165

98. 3-hydroxyacyl-[acyl-carrier-protein] dehydratase (iso-C7:0) (3HADi70)
   (R)-3-Hydroxyisoheptanoyl-[acyl-carrier protein] => H2O + trans-isohep-2-enoyl-[acyl-carrier protein]  (cytoplasm)

99. enoyl-[acyl-carrier-protein] reductase (NADH) (iso-C7:0) (EARi70x)
   H+ + trans-isohep-2-enoyl-[acyl-carrier protein] + Nicotinamide adenine dinucleotide - reduced => Nicotinamide adenine dinucleotide + Isoheptanoyl-ACP (iso-C7:0ACP)  (cytoplasm)
   Genes: SAP1_RS12040 or SAP1_RS33315

100. 3-oxoacyl-[acyl-carrier-protein] synthase (iso-C9:0) (3OASi90)
   H+ + Isoheptanoyl-ACP (iso-C7:0ACP) + Malonyl-[acyl-carrier protein] => acyl carrier protein + CO2 + 3-Oxoisononanoyl-[acyl-carrier protein]  (cytoplasm)
   Genes: SAP1_RS14805 or SAP1_RS12450 or SAP1_RS29905 or SAP1_RS18985 or SAP1_RS15360 or SAP1_RS12025 or SAP1_RS14805 or SAP1_RS14810 or SAP1_RS18960 or SAP1_RS12450 or SAP1_RS29905 or SAP1_RS18985 or SAP1_RS12445 or SAP1_RS15360 or SAP1_RS12025 or SAP1_RS00960

101. 3-oxoacyl-[acyl-carrier-protein] reductase (iso-C9:0) (3OARi90)
   Nicotinamide adenine dinucleotide phosphate - reduced + 3-Oxoisononanoyl-[acyl-carrier protein] + H+ <=> (R)-3-Hydroxyisononanoyl-[acyl-carrier protein] + Nicotinamide adenine dinucleotide phosphate  (cytoplasm)
   Genes: SAP1_RS18925 or SAP1_RS36100 or SAP1_RS10165 or SAP1_RS31685 or SAP1_RS33310 or SAP1_RS34140 or SAP1_RS18390 or SAP1_RS31985 or SAP1_RS34650 or SAP1_RS12505 or SAP1_RS18925 or SAP1_RS36100 or SAP1_RS32025 or SAP1_RS10165 or SAP1_RS13080 or SAP1_RS33310 or SAP1_RS34140 or SAP1_RS30350 or SAP1_RS12505 or SAP1_RS33175 or SAP1_RS37075 or SAP1_RS05195 or SAP1_RS10165

102. 3-hydroxyacyl-[acyl-carrier-protein] dehydratase (iso-C9:0) (3HADi90)
   (R)-3-Hydroxyisononanoyl-[acyl-carrier protein] => H2O + trans-isonon-2-enoyl-[acyl-carrier protein]  (cytoplasm)

103. enoyl-[acyl-carrier-protein] reductase (NADH) (iso-C9:0) (EARi90x)
   trans-isonon-2-enoyl-[acyl-carrier protein] + H+ + Nicotinamide adenine dinucleotide - reduced => Nicotinamide adenine dinucleotide + Isononanoyl-ACP (iso-C9:0ACP)  (cytoplasm)
   Genes: SAP1_RS12040 or SAP1_RS33315

104. 3-oxoacyl-[acyl-carrier-protein] synthase (iso-C11:0) (3OASi110)
   Isononanoyl-ACP (iso-C9:0ACP) + H+ + Malonyl-[acyl-carrier protein] => acyl carrier protein + CO2 + 3-Oxoisoundecanoyl-[acyl-carrier protein]  (cytoplasm)
   Genes: SAP1_RS14805 or SAP1_RS12450 or SAP1_RS29905 or SAP1_RS18985 or SAP1_RS15360 or SAP1_RS12025 or SAP1_RS14805 or SAP1_RS14810 or SAP1_RS18960 or SAP1_RS12450 or SAP1_RS29905 or SAP1_RS18985 or SAP1_RS12445 or SAP1_RS15360 or SAP1_RS12025 or SAP1_RS00960

105. 3-oxoacyl-[acyl-carrier-protein] reductase (iso-C11:0) (3OARi110)
   3-Oxoisoundecanoyl-[acyl-carrier protein] + H+ + Nicotinamide adenine dinucleotide phosphate - reduced <=> Nicotinamide adenine dinucleotide phosphate + (R)-3-Hydroxyisoundecanoyl-[acyl-carrier protein]  (cytoplasm)
   Genes: SAP1_RS18925 or SAP1_RS36100 or SAP1_RS10165 or SAP1_RS31685 or SAP1_RS33310 or SAP1_RS34140 or SAP1_RS18390 or SAP1_RS31985 or SAP1_RS34650 or SAP1_RS12505 or SAP1_RS18925 or SAP1_RS36100 or SAP1_RS32025 or SAP1_RS10165 or SAP1_RS13080 or SAP1_RS33310 or SAP1_RS34140 or SAP1_RS30350 or SAP1_RS12505 or SAP1_RS33175 or SAP1_RS37075 or SAP1_RS05195 or SAP1_RS10165

106. 3-hydroxyacyl-[acyl-carrier-protein] dehydratase (iso-C11:0) (3HADi110)
   (R)-3-Hydroxyisoundecanoyl-[acyl-carrier protein] => trans-isoundec-2-enoyl-[acyl-carrier protein] + H2O  (cytoplasm)

107. enoyl-[acyl-carrier-protein] reductase (NADH) (iso-C11:0) (EARi110x)
   H+ + Nicotinamide adenine dinucleotide - reduced + trans-isoundec-2-enoyl-[acyl-carrier protein] => Isoundecanoyl-ACP (iso-C11:0ACP) + Nicotinamide adenine dinucleotide  (cytoplasm)
   Genes: SAP1_RS12040 or SAP1_RS33315

108. 3-oxoacyl-[acyl-carrier-protein] synthase (iso-C13:0) (3OASi130)
   Isoundecanoyl-ACP (iso-C11:0ACP) + H+ + Malonyl-[acyl-carrier protein] => acyl carrier protein + 3-Oxoisotridecanoyl-[acyl-carrier protein] + CO2  (cytoplasm)
   Genes: SAP1_RS14805 or SAP1_RS12450 or SAP1_RS29905 or SAP1_RS18985 or SAP1_RS15360 or SAP1_RS12025 or SAP1_RS14805 or SAP1_RS14810 or SAP1_RS18960 or SAP1_RS12450 or SAP1_RS29905 or SAP1_RS18985 or SAP1_RS12445 or SAP1_RS15360 or SAP1_RS12025 or SAP1_RS00960

109. 3-oxoacyl-[acyl-carrier-protein] reductase (iso-C13:0) (3OARi130)
   Nicotinamide adenine dinucleotide phosphate - reduced + 3-Oxoisotridecanoyl-[acyl-carrier protein] + H+ <=> (R)-3-Hydroxyisotridecanoyl-[acyl-carrier protein] + Nicotinamide adenine dinucleotide phosphate  (cytoplasm)
   Genes: SAP1_RS18925 or SAP1_RS36100 or SAP1_RS10165 or SAP1_RS31685 or SAP1_RS33310 or SAP1_RS34140 or SAP1_RS18390 or SAP1_RS31985 or SAP1_RS34650 or SAP1_RS12505 or SAP1_RS18925 or SAP1_RS36100 or SAP1_RS32025 or SAP1_RS10165 or SAP1_RS13080 or SAP1_RS33310 or SAP1_RS34140 or SAP1_RS30350 or SAP1_RS12505 or SAP1_RS33175 or SAP1_RS37075 or SAP1_RS05195 or SAP1_RS10165

110. 3-hydroxyacyl-[acyl-carrier-protein] dehydratase (iso-C13:0) (3HADi130)
   (R)-3-Hydroxyisotridecanoyl-[acyl-carrier protein] => trans-isotridec-2-enoyl-[acyl-carrier protein] + H2O  (cytoplasm)

111. enoyl-[acyl-carrier-protein] reductase (NADH) (iso-C13:0) (EARi130x)
   trans-isotridec-2-enoyl-[acyl-carrier protein] + Nicotinamide adenine dinucleotide - reduced + H+ => Isotridecanoyl-ACP (iso-C13:0ACP) + Nicotinamide adenine dinucleotide  (cytoplasm)
   Genes: SAP1_RS12040 or SAP1_RS33315

112. 3-oxoacyl-[acyl-carrier-protein] synthase (iso-C15:0) (3OASi150)
   H+ + Isotridecanoyl-ACP (iso-C13:0ACP) + Malonyl-[acyl-carrier protein] => 3-Oxoisopentadecanoyl-[acyl-carrier protein] + acyl carrier protein + CO2  (cytoplasm)
   Genes: SAP1_RS14805 or SAP1_RS12450 or SAP1_RS29905 or SAP1_RS18985 or SAP1_RS15360 or SAP1_RS12025 or SAP1_RS14805 or SAP1_RS14810 or SAP1_RS18960 or SAP1_RS12450 or SAP1_RS29905 or SAP1_RS18985 or SAP1_RS12445 or SAP1_RS15360 or SAP1_RS12025 or SAP1_RS00960

113. 3-oxoacyl-[acyl-carrier-protein] reductase (iso-C15:0) (3OARi150)
   3-Oxoisopentadecanoyl-[acyl-carrier protein] + Nicotinamide adenine dinucleotide phosphate - reduced + H+ <=> Nicotinamide adenine dinucleotide phosphate + (R)-3-Hydroxyisopentadecanoyl-[acyl-carrier protein]  (cytoplasm)
   Genes: SAP1_RS18925 or SAP1_RS36100 or SAP1_RS10165 or SAP1_RS31685 or SAP1_RS33310 or SAP1_RS34140 or SAP1_RS18390 or SAP1_RS31985 or SAP1_RS34650 or SAP1_RS12505 or SAP1_RS18925 or SAP1_RS36100 or SAP1_RS32025 or SAP1_RS10165 or SAP1_RS13080 or SAP1_RS33310 or SAP1_RS34140 or SAP1_RS30350 or SAP1_RS12505 or SAP1_RS33175 or SAP1_RS37075 or SAP1_RS05195 or SAP1_RS10165

114. 3-hydroxyacyl-[acyl-carrier-protein] dehydratase (iso-C15:0) (3HADi150)
   (R)-3-Hydroxyisopentadecanoyl-[acyl-carrier protein] => H2O + trans-isopentadec-2-enoyl-[acyl-carrier protein]  (cytoplasm)

115. enoyl-[acyl-carrier-protein] reductase (NADH) (iso-C15:0) (EARi150x)
   trans-isopentadec-2-enoyl-[acyl-carrier protein] + H+ + Nicotinamide adenine dinucleotide - reduced => Isopentadecanoyl-ACP (iso-C15:0ACP) + Nicotinamide adenine dinucleotide  (cytoplasm)
   Genes: SAP1_RS12040 or SAP1_RS33315

116. 3-oxoacyl-[acyl-carrier-protein] synthase (iso-C17:0) (3OASi170)
   H+ + Isopentadecanoyl-ACP (iso-C15:0ACP) + Malonyl-[acyl-carrier protein] => acyl carrier protein + CO2 + 3-Oxoisoheptadecanoyl-[acyl-carrier protein]  (cytoplasm)
   Genes: SAP1_RS14805 or SAP1_RS12450 or SAP1_RS29905 or SAP1_RS18985 or SAP1_RS15360 or SAP1_RS12025 or SAP1_RS14805 or SAP1_RS14810 or SAP1_RS18960 or SAP1_RS12450 or SAP1_RS29905 or SAP1_RS18985 or SAP1_RS12445 or SAP1_RS15360 or SAP1_RS12025 or SAP1_RS00960

117. 3-oxoacyl-[acyl-carrier-protein] reductase (iso-C17:0) (3OARi170)
   3-Oxoisoheptadecanoyl-[acyl-carrier protein] + H+ + Nicotinamide adenine dinucleotide phosphate - reduced <=> (R)-3-Hydroxyisoheptadecanoyl-[acyl-carrier protein] + Nicotinamide adenine dinucleotide phosphate  (cytoplasm)
   Genes: SAP1_RS18925 or SAP1_RS36100 or SAP1_RS10165 or SAP1_RS31685 or SAP1_RS33310 or SAP1_RS34140 or SAP1_RS18390 or SAP1_RS31985 or SAP1_RS34650 or SAP1_RS12505 or SAP1_RS18925 or SAP1_RS36100 or SAP1_RS32025 or SAP1_RS10165 or SAP1_RS13080 or SAP1_RS33310 or SAP1_RS34140 or SAP1_RS30350 or SAP1_RS12505 or SAP1_RS33175 or SAP1_RS37075 or SAP1_RS05195 or SAP1_RS10165

118. 3-hydroxyacyl-[acyl-carrier-protein] dehydratase (iso-C17:0) (3HADi170)
   (R)-3-Hydroxyisoheptadecanoyl-[acyl-carrier protein] => H2O + trans-isoheptadec-2-enoyl-[acyl-carrier protein]  (cytoplasm)

119. enoyl-[acyl-carrier-protein] reductase (NADH) (iso-C17:0) (EARi170x)
   H+ + Nicotinamide adenine dinucleotide - reduced + trans-isoheptadec-2-enoyl-[acyl-carrier protein] => Nicotinamide adenine dinucleotide + Isoheptadecanoyl-ACP (iso-C17:0ACP)  (cytoplasm)
   Genes: SAP1_RS12040 or SAP1_RS33315

120. enoyl-[acyl-carrier-protein] reductase (NADPH) (iso-C17:0) (EARi170y)
   trans-isoheptadec-2-enoyl-[acyl-carrier protein] + Nicotinamide adenine dinucleotide phosphate - reduced + H+ => Isoheptadecanoyl-ACP (iso-C17:0ACP) + Nicotinamide adenine dinucleotide phosphate  (cytoplasm)
   Genes: SAP1_RS12040 or SAP1_RS33315

121. enoyl-[acyl-carrier-protein] reductase (NADPH) (iso-C15:0) (EARi150y)
   trans-isopentadec-2-enoyl-[acyl-carrier protein] + Nicotinamide adenine dinucleotide phosphate - reduced + H+ => Isopentadecanoyl-ACP (iso-C15:0ACP) + Nicotinamide adenine dinucleotide phosphate  (cytoplasm)
   Genes: SAP1_RS12040 or SAP1_RS33315

122. enoyl-[acyl-carrier-protein] reductase (NADPH) (iso-C13:0) (EARi130y)
   trans-isotridec-2-enoyl-[acyl-carrier protein] + H+ + Nicotinamide adenine dinucleotide phosphate - reduced => Isotridecanoyl-ACP (iso-C13:0ACP) + Nicotinamide adenine dinucleotide phosphate  (cytoplasm)
   Genes: SAP1_RS12040 or SAP1_RS33315

123. enoyl-[acyl-carrier-protein] reductase (NADPH) (iso-C11:0) (EARi110y)
   H+ + trans-isoundec-2-enoyl-[acyl-carrier protein] + Nicotinamide adenine dinucleotide phosphate - reduced => Isoundecanoyl-ACP (iso-C11:0ACP) + Nicotinamide adenine dinucleotide phosphate  (cytoplasm)
   Genes: SAP1_RS12040 or SAP1_RS33315

124. enoyl-[acyl-carrier-protein] reductase (NADPH) (iso-C9:0) (EARi90y)
   trans-isonon-2-enoyl-[acyl-carrier protein] + H+ + Nicotinamide adenine dinucleotide phosphate - reduced => Isononanoyl-ACP (iso-C9:0ACP) + Nicotinamide adenine dinucleotide phosphate  (cytoplasm)
   Genes: SAP1_RS12040 or SAP1_RS33315

125. enoyl-[acyl-carrier-protein] reductase (NADPH) (iso-C7:0) (EARi70y)
   Nicotinamide adenine dinucleotide phosphate - reduced + H+ + trans-isohep-2-enoyl-[acyl-carrier protein] => Isoheptanoyl-ACP (iso-C7:0ACP) + Nicotinamide adenine dinucleotide phosphate  (cytoplasm)
   Genes: SAP1_RS12040 or SAP1_RS33315

126. D-alanine-D-alanine ligase (ALAALA)
   ATP + 2 D-Alanine => D-Alanyl-D-alanine + H+ + ADP + Phosphate  (cytoplasm)
   Genes: SAP1_RS13985

127. UDP-N-acetylmuramoyl-L-alanyl-D-glutamyl-meso-2,6-diaminopimeloyl-D-alanyl-D-alanine synthetase (UGMDDS), EC 6.3.2.10
   UDP-N-acetylmuramoyl-L-alanyl-D-gamma-glutamyl-meso-2,6-diaminopimelate + ATP + D-Alanyl-D-alanine => H+ + ADP + Phosphate + UDP-N-acetylmuramoyl-L-alanyl-D-glutamyl-meso-2,6-diaminopimeloyl-D-alanyl-D-alanine  (cytoplasm)
   Genes: SAP1_RS31580

128. phospho-N-acetylmuramoyl-pentapeptide-transferase (meso-2,6-diaminopimelate) (PAPPT3), EC 2.7.8.13
   UDP-N-acetylmuramoyl-L-alanyl-D-glutamyl-meso-2,6-diaminopimeloyl-D-alanyl-D-alanine + Undecaprenyl phosphate => Undecaprenyl-diphospho-N-acetylmuramoyl-L-alanyl-D-glutamyl-meso-2,6-diaminopimeloyl-D-alanyl-D-alanine + UMP  (cytoplasm)
   Genes: SAP1_RS31585

129. UDP-N-acetylglucosamine-N-acetylmuramyl-(pentapeptide)pyrophosphoryl-undecaprenol N-acetylglucosamine transferase (UAGPT3), EC 2.4.1.227
   UDP-N-acetyl-D-glucosamine + Undecaprenyl-diphospho-N-acetylmuramoyl-L-alanyl-D-glutamyl-meso-2,6-diaminopimeloyl-D-alanyl-D-alanine => H+ + UDP + Undecaprenyl-diphospho-N-acetylmuramoyl-(N-acetylglucosamine)-L-ala-D-glu-meso-2,6-diaminopimeloyl-D-ala-D-ala  (cytoplasm)
   Genes: SAP1_RS31600

130. D-alanine-D-lactate ligase (ALALAC)
   ATP + D-Lactate + D-Alanine => ADP + H+ + D-Alanyl-D-lactate + Phosphate  (cytoplasm)
   Genes: SAP1_RS13985

131. enoyl-[acyl-carrier-protein] reductase (NADH) (n-C17:0) (EAR170x)
   trans-heptadec-2-enoyl-[acyl-carrier protein] + H+ + Nicotinamide adenine dinucleotide - reduced => Heptadecanoyl-ACP (n-C17:0ACP) + Nicotinamide adenine dinucleotide  (cytoplasm)
   Genes: SAP1_RS12040 or SAP1_RS33315

132. enoyl-[acyl-carrier-protein] reductase (NADPH) (n-C17:0) (EAR170y)
   Nicotinamide adenine dinucleotide phosphate - reduced + H+ + trans-heptadec-2-enoyl-[acyl-carrier protein] => Heptadecanoyl-ACP (n-C17:0ACP) + Nicotinamide adenine dinucleotide phosphate  (cytoplasm)
   Genes: SAP1_RS12040 or SAP1_RS33315

133. enoyl-[acyl-carrier-protein] reductase (NADH) (n-C18:0) (EAR180x), EC 1.3.1.9
   trans-octadec-2-enoyl-[acyl-carrier protein] + H+ + Nicotinamide adenine dinucleotide - reduced => Nicotinamide adenine dinucleotide + Octadecanoyl-ACP (n-C18:0ACP)  (cytoplasm)
   Genes: SAP1_RS12040 or SAP1_RS33315

134. enoyl-[acyl-carrier-protein] reductase (NADPH) (n-C18:0) (EAR180y), EC 1.3.1.10
   trans-octadec-2-enoyl-[acyl-carrier protein] + Nicotinamide adenine dinucleotide phosphate - reduced + H+ => Nicotinamide adenine dinucleotide phosphate + Octadecanoyl-ACP (n-C18:0ACP)  (cytoplasm)
   Genes: SAP1_RS12040 or SAP1_RS33315

135. enoyl-[acyl-carrier-protein] reductase (NADH) (n-C18:1) (EAR181x), EC 1.3.1.9
   trans-3-cis-11-vacceoyl-[acyl-carrier protein] + Nicotinamide adenine dinucleotide - reduced + H+ => Nicotinamide adenine dinucleotide + cis-octadec-11-enoyl-[acyl-carrier protein] (n-C18:1)  (cytoplasm)
   Genes: SAP1_RS12040 or SAP1_RS33315

136. enoyl-[acyl-carrier-protein] reductase (NADPH) (n-C18:1) (EAR181y), EC 1.3.1.10
   trans-3-cis-11-vacceoyl-[acyl-carrier protein] + Nicotinamide adenine dinucleotide phosphate - reduced + H+ => Nicotinamide adenine dinucleotide phosphate + cis-octadec-11-enoyl-[acyl-carrier protein] (n-C18:1)  (cytoplasm)
   Genes: SAP1_RS12040 or SAP1_RS33315

137. enoyl-[acyl-carrier-protein] reductase (NADH) (n-C4:0) (EAR40x), EC 2.3.1.-
   Nicotinamide adenine dinucleotide - reduced + H+ + But-2-enoyl-[acyl-carrier protein] => Butyryl-ACP (n-C4:0ACP) + Nicotinamide adenine dinucleotide  (cytoplasm)
   Genes: SAP1_RS12040 or SAP1_RS33315

138. 3-oxoacyl-[acyl-carrier-protein] synthase (n-C6:0) (3OAS60), EC 2.3.1.86
   H+ + Malonyl-[acyl-carrier protein] + Butyryl-ACP (n-C4:0ACP) => acyl carrier protein + CO2 + 3-Oxohexanoyl-[acyl-carrier protein]  (cytoplasm)
   Genes: SAP1_RS14805 or SAP1_RS12450 or SAP1_RS29905 or SAP1_RS18985 or SAP1_RS15360 or SAP1_RS12025 or SAP1_RS14805 or SAP1_RS14810 or SAP1_RS18960 or SAP1_RS12450 or SAP1_RS29905 or SAP1_RS18985 or SAP1_RS12445 or SAP1_RS15360 or SAP1_RS12025 or SAP1_RS00960

139. 3-oxoacyl-[acyl-carrier-protein] reductase (n-C6:0) (3OAR60), EC 1.1.1.100, 2.3.1.-, 2.3.1.85
   Nicotinamide adenine dinucleotide phosphate - reduced + 3-Oxohexanoyl-[acyl-carrier protein] + H+ <=> (R)-3-Hydroxyhexanoyl-[acyl-carrier protein] + Nicotinamide adenine dinucleotide phosphate  (cytoplasm)
   Genes: SAP1_RS18925 or SAP1_RS36100 or SAP1_RS10165 or SAP1_RS31685 or SAP1_RS33310 or SAP1_RS34140 or SAP1_RS18390 or SAP1_RS31985 or SAP1_RS34650 or SAP1_RS12505 or SAP1_RS18925 or SAP1_RS36100 or SAP1_RS32025 or SAP1_RS10165 or SAP1_RS13080 or SAP1_RS33310 or SAP1_RS34140 or SAP1_RS30350 or SAP1_RS12505 or SAP1_RS33175 or SAP1_RS37075 or SAP1_RS05195 or SAP1_RS10165

140. 3-hydroxyacyl-[acyl-carrier-protein] dehydratase (n-C6:0) (3HAD60), EC 2.3.1.-, 2.3.1.85, 2.3.1.86
   (R)-3-Hydroxyhexanoyl-[acyl-carrier protein] => H2O + trans-Hex-2-enoyl-[acyl-carrier protein]  (cytoplasm)

141. enoyl-[acyl-carrier-protein] reductase (NADH) (n-C6:0) (EAR60x), EC 2.3.1.-
   trans-Hex-2-enoyl-[acyl-carrier protein] + H+ + Nicotinamide adenine dinucleotide - reduced => Nicotinamide adenine dinucleotide + Hexanoyl-ACP (n-C6:0ACP)  (cytoplasm)
   Genes: SAP1_RS12040 or SAP1_RS33315

142. 3-oxoacyl-[acyl-carrier-protein] synthase (n-C8:0) (3OAS80), EC 2.3.1.86
   H+ + Malonyl-[acyl-carrier protein] + Hexanoyl-ACP (n-C6:0ACP) => acyl carrier protein + 3-Oxooctanoyl-[acyl-carrier protein] + CO2  (cytoplasm)
   Genes: SAP1_RS14805 or SAP1_RS12450 or SAP1_RS29905 or SAP1_RS18985 or SAP1_RS15360 or SAP1_RS12025 or SAP1_RS14805 or SAP1_RS14810 or SAP1_RS18960 or SAP1_RS12450 or SAP1_RS29905 or SAP1_RS18985 or SAP1_RS12445 or SAP1_RS15360 or SAP1_RS12025 or SAP1_RS00960

143. 3-oxoacyl-[acyl-carrier-protein] reductase (n-C8:0) (3OAR80), EC 1.1.1.100, 2.3.1.-, 2.3.1.85
   3-Oxooctanoyl-[acyl-carrier protein] + H+ + Nicotinamide adenine dinucleotide phosphate - reduced <=> (R)-3-Hydroxyoctanoyl-[acyl-carrier protein] + Nicotinamide adenine dinucleotide phosphate  (cytoplasm)
   Genes: SAP1_RS18925 or SAP1_RS36100 or SAP1_RS10165 or SAP1_RS31685 or SAP1_RS33310 or SAP1_RS34140 or SAP1_RS18390 or SAP1_RS31985 or SAP1_RS34650 or SAP1_RS12505 or SAP1_RS18925 or SAP1_RS36100 or SAP1_RS32025 or SAP1_RS10165 or SAP1_RS13080 or SAP1_RS33310 or SAP1_RS34140 or SAP1_RS30350 or SAP1_RS12505 or SAP1_RS33175 or SAP1_RS37075 or SAP1_RS05195 or SAP1_RS10165

144. 3-hydroxyacyl-[acyl-carrier-protein] dehydratase (n-C8:0) (3HAD80), EC 2.3.1.-, 2.3.1.85, 2.3.1.86
   (R)-3-Hydroxyoctanoyl-[acyl-carrier protein] => trans-Oct-2-enoyl-[acyl-carrier protein] + H2O  (cytoplasm)

145. enoyl-[acyl-carrier-protein] reductase (NADH) (n-C8:0) (EAR80x), EC 2.3.1.-
   trans-Oct-2-enoyl-[acyl-carrier protein] + H+ + Nicotinamide adenine dinucleotide - reduced => Nicotinamide adenine dinucleotide + Octanoyl-ACP (n-C8:0ACP)  (cytoplasm)
   Genes: SAP1_RS12040 or SAP1_RS33315

146. 3-oxoacyl-[acyl-carrier-protein] synthase (n-C10:0) (3OAS100), EC 2.3.1.86
   H+ + Malonyl-[acyl-carrier protein] + Octanoyl-ACP (n-C8:0ACP) => acyl carrier protein + CO2 + 3-Oxodecanoyl-[acyl-carrier protein]  (cytoplasm)
   Genes: SAP1_RS14805 or SAP1_RS12450 or SAP1_RS29905 or SAP1_RS18985 or SAP1_RS15360 or SAP1_RS12025 or SAP1_RS14805 or SAP1_RS14810 or SAP1_RS18960 or SAP1_RS12450 or SAP1_RS29905 or SAP1_RS18985 or SAP1_RS12445 or SAP1_RS15360 or SAP1_RS12025 or SAP1_RS00960

147. 3-oxoacyl-[acyl-carrier-protein] reductase (n-C10:0) (3OAR100), EC 1.1.1.100, 2.3.1.-, 2.3.1.85
   Nicotinamide adenine dinucleotide phosphate - reduced + 3-Oxodecanoyl-[acyl-carrier protein] + H+ <=> (R)-3-Hydroxydecanoyl-[acyl-carrier protein] + Nicotinamide adenine dinucleotide phosphate  (cytoplasm)
   Genes: SAP1_RS18925 or SAP1_RS36100 or SAP1_RS10165 or SAP1_RS31685 or SAP1_RS33310 or SAP1_RS34140 or SAP1_RS18390 or SAP1_RS31985 or SAP1_RS34650 or SAP1_RS12505 or SAP1_RS18925 or SAP1_RS36100 or SAP1_RS32025 or SAP1_RS10165 or SAP1_RS13080 or SAP1_RS33310 or SAP1_RS34140 or SAP1_RS30350 or SAP1_RS12505 or SAP1_RS33175 or SAP1_RS37075 or SAP1_RS05195 or SAP1_RS10165

148. 3-hydroxyacyl-[acyl-carrier-protein] dehydratase (n-C10:0) (3HAD100), EC 2.3.1.-, 2.3.1.85, 2.3.1.86
   (R)-3-Hydroxydecanoyl-[acyl-carrier protein] => trans-Dec-2-enoyl-[acyl-carrier protein] + H2O  (cytoplasm)

149. enoyl-[acyl-carrier-protein] reductase (NADH) (n-C10:0) (EAR100x), EC 2.3.1.-
   trans-Dec-2-enoyl-[acyl-carrier protein] + H+ + Nicotinamide adenine dinucleotide - reduced => Decanoyl-ACP (n-C10:0ACP) + Nicotinamide adenine dinucleotide  (cytoplasm)
   Genes: SAP1_RS12040 or SAP1_RS33315

150. 3-oxoacyl-[acyl-carrier-protein] synthase (n-C12:0) (3OAS120), EC 2.3.1.86
   H+ + Malonyl-[acyl-carrier protein] + Decanoyl-ACP (n-C10:0ACP) => acyl carrier protein + 3-Oxododecanoyl-[acyl-carrier protein] + CO2  (cytoplasm)
   Genes: SAP1_RS14805 or SAP1_RS12450 or SAP1_RS29905 or SAP1_RS18985 or SAP1_RS15360 or SAP1_RS12025 or SAP1_RS14805 or SAP1_RS14810 or SAP1_RS18960 or SAP1_RS12450 or SAP1_RS29905 or SAP1_RS18985 or SAP1_RS12445 or SAP1_RS15360 or SAP1_RS12025 or SAP1_RS00960

151. 3-oxoacyl-[acyl-carrier-protein] reductase (n-C12:0) (3OAR120), EC 1.1.1.100, 2.3.1.-, 2.3.1.85
   H+ + 3-Oxododecanoyl-[acyl-carrier protein] + Nicotinamide adenine dinucleotide phosphate - reduced <=> (R)-3-Hydroxydodecanoyl-[acyl-carrier protein] + Nicotinamide adenine dinucleotide phosphate  (cytoplasm)
   Genes: SAP1_RS18925 or SAP1_RS36100 or SAP1_RS10165 or SAP1_RS31685 or SAP1_RS33310 or SAP1_RS34140 or SAP1_RS18390 or SAP1_RS31985 or SAP1_RS34650 or SAP1_RS12505 or SAP1_RS18925 or SAP1_RS36100 or SAP1_RS32025 or SAP1_RS10165 or SAP1_RS13080 or SAP1_RS33310 or SAP1_RS34140 or SAP1_RS30350 or SAP1_RS12505 or SAP1_RS33175 or SAP1_RS37075 or SAP1_RS05195 or SAP1_RS10165

152. 3-hydroxyacyl-[acyl-carrier-protein] dehydratase (n-C12:0) (3HAD120), EC 2.3.1.-, 2.3.1.85, 2.3.1.86
   (R)-3-Hydroxydodecanoyl-[acyl-carrier protein] => trans-Dodec-2-enoyl-[acyl-carrier protein] + H2O  (cytoplasm)

153. enoyl-[acyl-carrier-protein] reductase (NADH) (n-C12:0) (EAR120x), EC 2.3.1.-
   trans-Dodec-2-enoyl-[acyl-carrier protein] + Nicotinamide adenine dinucleotide - reduced + H+ => Dodecanoyl-ACP (n-C12:0ACP) + Nicotinamide adenine dinucleotide  (cytoplasm)
   Genes: SAP1_RS12040 or SAP1_RS33315

154. 3-oxoacyl-[acyl-carrier-protein] synthase (n-C14:0) (3OAS140), EC 2.3.1.86
   H+ + Dodecanoyl-ACP (n-C12:0ACP) + Malonyl-[acyl-carrier protein] => acyl carrier protein + CO2 + 3-Oxotetradecanoyl-[acyl-carrier protein]  (cytoplasm)
   Genes: SAP1_RS14805 or SAP1_RS12450 or SAP1_RS29905 or SAP1_RS18985 or SAP1_RS15360 or SAP1_RS12025 or SAP1_RS14805 or SAP1_RS14810 or SAP1_RS18960 or SAP1_RS12450 or SAP1_RS29905 or SAP1_RS18985 or SAP1_RS12445 or SAP1_RS15360 or SAP1_RS12025 or SAP1_RS00960

155. 3-oxoacyl-[acyl-carrier-protein] reductase (n-C14:0) (3OAR140), EC 1.1.1.100, 2.3.1.-, 2.3.1.85
   Nicotinamide adenine dinucleotide phosphate - reduced + H+ + 3-Oxotetradecanoyl-[acyl-carrier protein] <=> Nicotinamide adenine dinucleotide phosphate + (R)-3-Hydroxytetradecanoyl-[acyl-carrier protein]  (cytoplasm)
   Genes: SAP1_RS18925 or SAP1_RS36100 or SAP1_RS10165 or SAP1_RS31685 or SAP1_RS33310 or SAP1_RS34140 or SAP1_RS18390 or SAP1_RS31985 or SAP1_RS34650 or SAP1_RS12505 or SAP1_RS18925 or SAP1_RS36100 or SAP1_RS32025 or SAP1_RS10165 or SAP1_RS13080 or SAP1_RS33310 or SAP1_RS34140 or SAP1_RS30350 or SAP1_RS12505 or SAP1_RS33175 or SAP1_RS37075 or SAP1_RS05195 or SAP1_RS10165

156. 3-hydroxyacyl-[acyl-carrier-protein] dehydratase (n-C14:0) (3HAD140), EC 2.3.1.-, 2.3.1.85, 2.3.1.86
   (R)-3-Hydroxytetradecanoyl-[acyl-carrier protein] => H2O + trans-Tetradec-2-enoyl-[acyl-carrier protein]  (cytoplasm)

157. enoyl-[acyl-carrier-protein] reductase (NADH) (n-C14:0) (EAR140x), EC 2.3.1.-
   trans-Tetradec-2-enoyl-[acyl-carrier protein] + Nicotinamide adenine dinucleotide - reduced + H+ => Nicotinamide adenine dinucleotide + Myristoyl-ACP (n-C14:0ACP)  (cytoplasm)
   Genes: SAP1_RS12040 or SAP1_RS33315

158. 3-oxoacyl-[acyl-carrier-protein] synthase (n-C16:0) (3OAS160), EC 2.3.1.86
   Myristoyl-ACP (n-C14:0ACP) + H+ + Malonyl-[acyl-carrier protein] => acyl carrier protein + CO2 + 3-Oxohexadecanoyl-[acyl-carrier protein]  (cytoplasm)
   Genes: SAP1_RS14805 or SAP1_RS12450 or SAP1_RS29905 or SAP1_RS18985 or SAP1_RS15360 or SAP1_RS12025 or SAP1_RS14805 or SAP1_RS14810 or SAP1_RS18960 or SAP1_RS12450 or SAP1_RS29905 or SAP1_RS18985 or SAP1_RS12445 or SAP1_RS15360 or SAP1_RS12025 or SAP1_RS00960

159. 3-oxoacyl-[acyl-carrier-protein] reductase (n-C16:0) (3OAR160), EC 1.1.1.100, 2.3.1.-, 2.3.1.85
   3-Oxohexadecanoyl-[acyl-carrier protein] + Nicotinamide adenine dinucleotide phosphate - reduced + H+ <=> Nicotinamide adenine dinucleotide phosphate + R-3-hydroxypalmitoyl-[acyl-carrier protein]  (cytoplasm)
   Genes: SAP1_RS18925 or SAP1_RS36100 or SAP1_RS10165 or SAP1_RS31685 or SAP1_RS33310 or SAP1_RS34140 or SAP1_RS18390 or SAP1_RS31985 or SAP1_RS34650 or SAP1_RS12505 or SAP1_RS18925 or SAP1_RS36100 or SAP1_RS32025 or SAP1_RS10165 or SAP1_RS13080 or SAP1_RS33310 or SAP1_RS34140 or SAP1_RS30350 or SAP1_RS12505 or SAP1_RS33175 or SAP1_RS37075 or SAP1_RS05195 or SAP1_RS10165